One subsystem of 192222.6 (emmamglass/PATHGENN), a genome-scale metabolic model of Campylobacter jejuni subsp. jejuni NCTC 11168 = ATCC 700819: 3 reactions and 1 gene.
The model file names no subsystems; reactions are grouped by the subsystem or pathway that their identifiers have in BiGG, VMH, KEGG or MetaCyc, so a group may be only a fragment of its pathway.
Gene identifiers with a prefix, such as xba:C7S18_18470, appear to be sequence matches in KEGG and can belong to other species.

1. Dienelactone Hydrolase, EC 3.1.1.45
   2-Chloro-5-methyl-cis-dienelactone + H2O ⇌ 2-Chloro-5-methylmaleylacetate + H+  (cytosol)
   Genes: xba:C7S18_18470

2. Dienelactone Hydrolase, EC 3.1.1.45
   3-Chloro-2-methylmaleylacetate + H+ → 3-Chloro-2-methyldienelactone + H2O  (cytosol)
   Genes: xba:C7S18_18470

3. 4-Hydroxybenzaldehyde:NADP+ oxidoreductase, EC 1.2.1.7
   H2O + NADP + p-Hydroxybenzaldehyde → NADPH + 2 H+ + 4-Hydroxybenzoate  (cytosol)

Subsystem: Toluene degradation